One subsystem of AGORA 1.03 Micrococcus luteus NCTC 2665, a genome-scale metabolic model of Micrococcus luteus NCTC 2665: 8 reactions and 10 genes.

- D-Erythrose 4-phosphate + H2O + NAD+ <=> 4-Phospho-D-erythronate + 2 H+ + NADH in the cytosol. Erythrose 4-phosphate dehydrogenase (EC 1.2.1.72), encoded by 465515.4.peg.1077.
- 4-Phospho-D-erythronate + NAD+ <=> H+ + NADH + 2-Oxo-3-hydroxy-4-phosphobutanoate in the cytosol. Erythronate 4-phosphate (4per) dehydrogenase (EC 1.1.1.290), encoded by 465515.4.peg.128 or 465515.4.peg.817.
- L-glutamate(1-) + 2-Oxo-3-hydroxy-4-phosphobutanoate <=> 2-Oxoglutarate + O-Phospho-4-hydroxy-L-threonine in the cytosol. O-Phospho-4-hydroxy-L-threonine:2-oxoglutarate aminotransferase (EC 2.6.1.52), encoded by 465515.4.peg.389.
- H2O + O-Phospho-4-hydroxy-L-threonine => 4-Hydroxy-L-threonine + phosphate in the cytosol. 4-Hydroxy-L-threonine synthase (EC 4.2.3, 4.2.3.1), encoded by g.1629.peg.2103.
- Glyceraldehyde 3-phosphate + L-glutamine + D-ribulose 5-phosphate(2-) => L-glutamate(1-) + 3 H2O + H+ + phosphate + Pyridoxal 5-phosphate in the cytosol. Pyridoxine biosynthesis glutamine amidotransferase, encoded by g.1629.peg.1918 or g.1629.peg.1778.
- ATP + Pyridoxamine => ADP + H+ + Pyridoxamine 5-phosphate in the cytosol. Pyridoxamine Kinase (EC 2.7.1.35), encoded by g.1629.peg.2153 or g.1629.peg.2194.
- ATP + Pyridoxal => ADP + H+ + Pyridoxal 5-phosphate in the cytosol. Pyridoxal Kinase (EC 2.7.1.35), encoded by 465515.4.peg.280.
- ATP + Pyridoxine => ADP + H+ + Pyridoxine 5-phosphate in the cytosol. Pyridoxine Kinase (EC 2.7.1.35), encoded by g.1629.peg.2194 or g.1629.peg.2153.

Subsystem: Vitamin B6 metabolism